Organism: Saccharomyces cerevisiae
Category: Metabolic

Summary
The biosynthesis of cardiolipin (CL) begins in the endoplasmic reticulum. Glycerone phosphate interacts with an NADPH resulting in the release of NADP and glycerol 3-phosphate. Glycerol 3-phosphate reacts with glycerol-3-phosphate O-acyltransferase resulting in the release of 1-acyl-sn-glycerol 3-phosphate (lysophosphatidic acid or LysoPA). The resulting compound reacts with an acyl-CoA via lysophosphatidate acyltransferase, resulting in the release of a phosphatidic acid (PA or 1,2-diacyl-sn-glycerol 3-phosphate). Phosphatidic acid is transported to the mitochondrial outer membrane. Once in, it gets transported into the mitochondrial inner membrane. The phosphatidic acid reacts with cytidine triphosphate through a phosphatidate cytidyltransferase resulting in the release of a CDP-diacylglycerol (CDP-DG). The resulting compound reacts with a glycerol 3-phosphate through a CDP-diacylglycerol-glycerol-3-phosphate 3-phosphatidyltransferase resulting in the release of cytidine monophosphate and phosphatidylglycerophosphate (PGP). PGP reacts with phosphatidylglycerophosphatase GEP4 resulting in the release of phosphatidylglycerol (PG). PG reacts with a CDP-DG through a cardiolipin synthase resulting in the release of CL and cytidine monophosphate. Cardiolipin remodelling begins with the removal of an acyl chain to form 1-monolysocardiolipin (1-MLCL) via the lipase Cld1p. This is followed by the enzyme Taz1p transferring an acyl chain from a phospholipid (e.g. phosphatidylcholine) to reform cardiolipin.

Reactions and transport
1. Hydrogen Ion + Glycerone phosphate + NADPH => NADP + Glycerol 3-phosphate
2. (2E)-Hexadecenoyl-CoA + Glycerol 3-phosphate => Coenzyme A + 1-palmitoylglycerol 3-phosphate; catalysed by Glycerol-3-phosphate O-acyltransferase (GPT2, SCT1)
3. Palmityl-CoA + 1-palmitoylglycerol 3-phosphate => Coenzyme A + PA(15:0/15:0); catalysed by oleoyl-CoA: lysophosphatidate acyltransferase (LOA1, ALE1, TGL4, SLC1, TGL5)
4. Transport: PA(15:0/15:0) [Mitochondrial Outer Membrane] => PA(15:0/15:0) [Inner Membrane]; transporter: Ups1/Mdm35p heterodimer (UPS1, MDM35)
5. Transport: PA(15:0/15:0) [Endoplasmic Reticulum] => PA(15:0/15:0) [Mitochondrial Outer Membrane]; transporter: ERMES COMPLEX (MMM1, MDM12, MDM10, MDM34)
6. Cytidine triphosphate + Hydrogen Ion + PA(15:0/15:0) => CDP-DG(15:0/15:0) + Pyrophosphate; catalysed by Phosphatidate cytidylyltransferase (CDS1, TAM41); EC 2.7.7.41
7. CDP-DG(15:0/15:0) + Glycerol 3-phosphate => Cytidine monophosphate + PGP(15:0/15:0) + Hydrogen Ion; catalysed by CDP-diacylglycerol--glycerol-3-phosphate 3-phosphatidyltransferase (PGS1); EC 2.7.8.5
8. Water + PGP(15:0/15:0) => PG(15:0/15:0) + Phosphate; catalysed by Phosphatidylglycerophosphatase GEP4, mitochondrial (GEP4); EC 3.1.3.27
9. PG(15:0/15:0) + CDP-DG(16:0/16:0) => Cytidine monophosphate + CL(15:0/15:0/18:1(9Z)/22:1(11Z)) + Hydrogen Ion; catalysed by Cardiolipin synthase (CMP-forming) (CRD1); EC 2.7.8.41
10. CL(15:0/15:0/18:1(9Z)/22:1(11Z)) => CL(15:0/15:0/18:1(9Z)/22:1(11Z)) (the change is not specified)
11. CL(15:0/15:0/18:1(9Z)/22:1(11Z)) => 1-MLCL(0:0/16:0/16:0/16:0); catalysed by lipase Cldp1 (CENPK1137D_3078)
12. 1-MLCL(0:0/16:0/16:0/16:0) => 2-MLCL(16:0/16:0/16:0/0:0)
13. 2-MLCL(16:0/16:0/16:0/0:0) => 2-MLCL(16:0/16:0/16:0/0:0) (the change is not specified)
14. 2-MLCL(16:0/16:0/16:0/0:0) => CL(15:0/15:0/18:1(9Z)/22:1(11Z)); catalysed by transacylase Taz1p (CENPK1137D_1833)

Proteins
Glycerol-3-phosphate O-acyltransferase 2 (GPT2, P36148); Glycerol-3-phosphate O-acyltransferase 1 (SCT1, P32784); acyl-CoA:lyso-phospholipid acyltransferase (ALE1, Q08548); Probable 1-acyl-sn-glycerol-3-phosphate acyltransferase (SLC1, P33333); Lipase 4 (TGL4, P36165); Lysophosphatidic acid:oleoyl-CoA acyltransferase 1 (LOA1, Q06508); Lipase 5 (TGL5, Q12043); CDP-diacylglycerol--glycerol-3-phosphate 3-phosphatidyltransferase (PGS1, P25578); Phosphatidate cytidylyltransferase, mitochondrial (TAM41, P53230); Phosphatidylglycerophosphatase GEP4, mitochondrial (GEP4, P38812); Protein UPS1, mitochondrial (UPS1, Q05776); Mitochondrial distribution and morphology protein 34 (MDM34, P53083); Phosphatidate cytidylyltransferase (CDS1, P38221); Mitochondrial distribution and morphology protein 35 (MDM35, O60200); Maintenance of mitochondrial morphology protein 1 (MMM1, P41800); Mitochondrial distribution and morphology protein 10 (MDM10, P18409); Mitochondrial distribution and morphology protein 12 (MDM12, Q92328); Cardiolipin synthase (CMP-forming) (CRD1, Q07560); lipase Cldp1 (CENPK1137D_3078, N1P9W4); transacylase Taz1p (CENPK1137D_1833, N1NWI7)

Metabolites
(2E)-Hexadecenoyl-CoA; 1-MLCL(0:0/16:0/16:0/16:0); 1-palmitoylglycerol 3-phosphate; 2-MLCL(16:0/16:0/16:0/0:0); CDP-DG(15:0/15:0); CDP-DG(16:0/16:0); CL(15:0/15:0/18:1(9Z)/22:1(11Z)); Coenzyme A; Cytidine monophosphate; Cytidine triphosphate; Glycerol 3-phosphate; Glycerone phosphate; Hydrogen Ion; NADP; NADPH; PA(15:0/15:0); PG(15:0/15:0); PGP(15:0/15:0); Palmityl-CoA; Phosphate; Pyrophosphate; Water

Pathway: Cardiolipin Biosynthesis CL(15:0/15:0/18:1(9Z)/22:1(11Z)) (SMP0010615, PW011473)